Model Exported from COBRA Toolbox (emilpaulitz/PCM): MetaCyc:pyrimidine ribonucleosides salvage I
Organism: Arabidopsis thaliana
3 reactions and 4 genes.

- Adenosine 5-triphosphate + Cytidine → Adenosine 5-diphosphate + Cytidine 5-monophosphate + H+, proton in the chloroplast. ATP:cytidine 5'-phosphotransferase (EC 2.7.1.213, 2.7.1.48), encoded by UKL2 or UK/UPRT1. Imported from aragem model, gpr from Uniprot
- H2O, water + H+, proton + Cytidine → Ammonia + Uridine in the chloroplast. cytidine aminohydrolase (EC 3.5.4.5), encoded by Potri.006G150600 or Potri.018G066400. Evidence and GPR from Uniprot or BRENDA
- Adenosine 5-triphosphate + Uridine → Adenosine 5-diphosphate + H+, proton + Uridine 5-phosphate in the chloroplast. ATP:uridine 5'-phosphotransferase (EC 2.7.1.213, 2.7.1.48), encoded by UKL2 or UK/UPRT1. Imported from aragem model, gpr from Uniprot

Genes: UKL2, UK/UPRT1, Potri.006G150600, Potri.018G066400